blankName (saracardoso/Metabolic_Models): Tyrosine metabolism
Organism: Homo sapiens
53 reactions and 40 genes.

1. MAR04681, EC 4.1.1.28
   H+ + phenylalanine -> CO2 + phenethylamine  (cytosol)
   Genes: DDC Closed in the default model.

2. MAR04682, EC 1.4.3.4, 1.4.3.21
   H2O + O2 + phenethylamine -> H+ + H2O2 + NH3 + phenylacetaldehyde  (cytosol)
   Genes: AOC1 or MAOB or AOC3 or AOC2 or MAOA Closed in the default model.

3. MAR04683, EC 1.2.1.5, 1.2.1.39
   H2O + NAD+ + phenylacetaldehyde -> 2 H+ + NADH + phenylacetate  (cytosol)
   Genes: ALDH3B1 or ALDH3A1 or ALDH3B2 or ALDH1A3
   Evidence: PMID 15230339 Closed in the default model.

4. MAR04686, EC 1.2.1.5
   2 H+ + NADPH + phenylacetate -> H2O + NADP+ + phenylacetaldehyde  (cytosol)
   Genes: ALDH3B1 or ALDH3A1 or ALDH3B2 or ALDH1A3
   Evidence: PMID 17379813, 18621017 Closed in the default model.

5. Formation of Tyraminium
   H+ + NADPH + O2 + phenethylamine -> H2O + NADP+ + tyramine  (cytosol)
   Evidence: PMID 23683503 Closed in the default model.

6. MAR08535, EC 2.8.2.1
   PAPS + tyramine -> H+ + PAP + tyramine-O-sulfate  (cytosol)
   Genes: SULT1A1 or SULT1A2 or SULT1A4 or SULT1A3 Closed in the default model.

7. Formation of Dopamine
   H+ + NADPH + O2 + tyramine -> dopamine + H2O + NADP+  (cytosol)
   Evidence: PMID 23683503 Closed in the default model.

8. MAR07689, EC 2.8.2.1
   dopamine + PAPS -> dopamine-3-O-sulfate + H+ + PAP  (cytosol)
   Genes: SULT1A1 or SULT1A2 or SULT1A4 or SULT1A3

9. Dopamine 4-O-Sulfotransferase, EC 2.8.2.1
   dopamine + PAPS -> H+ + PAP + Dopamine 4-O-Sulphate  (cytosol)
   Genes: SULT1A1 or SULT1A3
   Evidence: PMID 23683503

10. Dopamine 4-O-Glucuronidation, EC 2.4.1.17
   dopamine + UDP-glucuronate -> H+ + UDP + Dopamine-4-O-Glucuronide  (cytosol)
   Genes: (CHPF and CHSY1) or CSGALNACT1 or CSGALNACT2 or CHSY3
   Evidence: PMID 19116261

11. Dopamine 3-O-Glucuronidation, EC 2.4.1.17
   dopamine + UDP-glucuronate -> H+ + UDP + Dopamine-3-O-Glucuronide  (cytosol)
   Genes: (CHPF and CHSY1) or CSGALNACT1 or CSGALNACT2 or CHSY3
   Evidence: PMID 23683503

12. Tyrosinase: Dopamine Oxidation, EC 1.14.18.1
   2 dopamine + O2 -> 2 dopamine-O-quinone + 2 H2O  (cytosol)
   Genes: TYR
   Evidence: PMID 10563835

13. Dopamine-O-Quinone Cysteine Addition
   cysteine + dopamine-O-quinone -> 5-S-Cysteinyldopamine  (cytosol)
   Evidence: PMID 9952424 Closed in the default model.

14. MAR04702, EC 4.1.1.-
   homogentisate + NADPH + O2 -> CO2 + gentisate aldehyde + H2O + NADP+  (cytosol)

15. MAR04703, EC 1.2.1.29
   gentisate aldehyde + H2O + NAD+ -> 2,5-dihydroxybenzoate + 2 H+ + NADH  (cytosol)
   Genes: AOX1
   Evidence: PMID 11569919, 16143537 Closed in the default model.

16. MAR04704, EC 1.2.3.1
   gentisate aldehyde + H2O + O2 -> 2,5-dihydroxybenzoate + H+ + H2O2  (cytosol)
   Genes: AOX1
   Evidence: PMID 11569919, 16143537

17. MAR07701, EC 1.11.1.-, 1.6.3.1
   H+ + NADPH + O2 -> H2O2 + NADP+  (cytosol)
   Genes: DUOX1 or DUOX2 Closed in the default model.

18. MAR08094
   noradrenaline + PAPS -> H+ + norepinephrine sulfate + PAP  (cytosol)
   Genes: SULT1A3

19. MAR08529, EC 1.4.3.6, 1.4.3.21, 1.4.3.22
   H2O + methylamine + O2 -> formaldehyde + H+ + H2O2 + NH3  (cytosol)
   Genes: AOC1 or AOC3 or AOC2 Closed in the default model.

20. MAR03935, EC 4.4.1.22
   formaldehyde + GSH <-> hydroxymethylglutathione  (cytosol)
   Genes: HMGCL

21. MAR08530, EC 1.1.1.1
   formaldehyde + GSH + NAD+ -> formylglutathione + H+ + NADH  (cytosol)
   Genes: ADHFE1 or ADH6 or ADH1A or ADH7 or ADH1B or ADH5 or ADH4 or ADH1C Closed in the default model.

22. MAR08534, EC 2.8.2.1
   PAPS + triiodothyronine -> 3,5,3-triiodothyronine-4-sulfate + H+ + PAP  (cytosol)
   Genes: SULT1A1 or SULT1A2 or SULT1A4 or SULT1A3 Closed in the default model.

23. MAR08537, EC 1.14.16.2
   O2 + tetrahydrobiopterin + tyrosine -> 4alpha-hydroxytetrahydrobiopterin + L-dopa  (cytosol)
   Genes: TH Closed in the default model.

24. MAR08542, EC 1.14.18.1
   2 L-dopa + O2 -> 2 H2O + 2 L-dopaquinone  (cytosol)
   Genes: TYR

25. MAR08541, EC 1.14.18.1
   O2 + 2 tyrosine -> 2 L-dopa  (cytosol)
   Genes: TYR Closed in the default model.

26. Methylamine Oxidase, EC 1.4.3.6
   H2O + methylamine + O2 -> formaldehyde + H2O2 + NH4+  (cytosol)
   Genes: AOC1 or AOC3 or AOC2
   Evidence: PMID 11136547, 14715500, 9131641

27. Acetylation of Tyrosine, EC 2.3.1.1
   acetyl-CoA + tyrosine -> CoA + H+ + N-Acetyl-Tyrosine  (mitochondria)
   Evidence: PMID 7705801, 2507878, 11005799 Closed in the default model.

28. Alternative Route for Formation of Succinylacetone, from Fumarylacetoacetate
   fumarylacetoacetate + H+ + NADH -> NAD+ + Succinyl-Acetoacetate  (cytosol)
   Evidence: PMID 270706, 8790725, 12052898, 16448836, 7246125, 8776026

29. Alternative Route for Formation of Succinylacetone, from Succinyl-Acetoacetate
   H+ + Succinyl-Acetoacetate -> CO2 + Succinylacetone  (cytosol)
   Evidence: PMID 270706, 8790725, 12052898, 16448836, 7246125, 8776026

30. Alternative Route for Formation of Succinylacetone, from Maleylacetoacetate
   4-maleylacetoacetate + H+ + NADH -> NAD+ + Succinyl-Acetoacetate  (cytosol)
   Evidence: PMID 270706, 8790725, 12052898, 16448836, 7246125, 8776026 Closed in the default model.

31. Formation of Vanilpyruvic Acid from Vanilalanine, EC 2.6.1.2
   3-O-methyldopa + AKG -> glutamate + Vanilpyruvic Acid  (cytosol)
   Genes: GPT2 or GPT Closed in the default model.

32. Formation of Vanil-Lactate
   H+ + NADH + Vanilpyruvic Acid -> NAD+ + Vanil-Lactate  (cytosol) Closed in the default model.

33. Acetylation of 3-Methoxy-Tyrosine
   acetyl-CoA + 3-O-methyldopa -> CoA + H+ + N-Acetylvanilalanine  (mitochondria) Closed in the default model.

34. 3, 4-Dihydroxyphenylethanol:NADP+ Reductase, EC 1.1.1.2
   3,4-dihydroxyphenylacetaldehyde + H+ + NADPH -> NADP+ + 3,4-Dihydroxyphenylethanol  (cytosol)
   Genes: AKR1A1
   Evidence: PMID 10797558

35. Gamma-Glutamyltransferase, EC 2.3.2.2
   H2O + 5-S-glutathionyl-L-dopa -> glutamate + 5-S-Cysteinylglycine Dopa  (extracellular)
   Genes: GGT5
   Evidence: PMID 9195564 Closed in the default model.

36. Cysteinylglycine Dipeptidase
   H2O + 5-S-Cysteinylglycine Dopa -> glycine + 5-S-cysteinyldopa  (extracellular)
   Evidence: PMID 9195564 Closed in the default model.

37. MAR04685, EC 1.2.1.5, 1.2.1.39
   H2O + NAD+ + phenylacetaldehyde -> 2 H+ + NADH + phenylacetate  (mitochondria)
   Genes: ALDH3B1 or ALDH3A1 or ALDH3B2 or ALDH1A3
   Evidence: PMID 15230339 Closed in the default model.

38. MAR04687, EC 1.2.1.5
   2 H+ + NADPH + phenylacetate -> H2O + NADP+ + phenylacetaldehyde  (mitochondria)
   Genes: ALDH3B1 or ALDH3A1 or ALDH3B2 or ALDH1A3
   Evidence: PMID 17379813, 18621017 Closed in the default model.

39. MAR06988, EC 1.11.1.8
   2 H+ + H2O2 + 2 iodide -> 2 H2O + iodine  (cytosol)
   Genes: TPO

40. MAR08543, EC 1.11.1.8
   3-iodo-L-tyrosine + iodine -> 3,5-diiodo-L-tyrosine + H+ + iodide  (cytosol)
   Genes: TPO

41. MAR08544, EC 1.11.1.8
   iodine + tyrosine -> 3-iodo-L-tyrosine + H+ + iodide  (cytosol)
   Genes: TPO

42. MAR08533, EC 1.14.18.1
   2 2-carboxy-2,3-dihydro-5,6-dihydroxyindole + O2 -> 2 H2O + 2 L-dopachrome  (cytosol)
   Genes: TYR Closed in the default model.

43. MAR09733
   H+ + L-dopachrome -> CO2 + 5,6-dihydroxyindole  (cytosol) Closed in the default model.

44. MAR09734, EC 1.14.18.1
   O2 + 2 5,6-dihydroxyindole -> 2 H2O + 2 indole-5,6-quinone  (cytosol)
   Genes: TYR Closed in the default model.

45. MAR08540
   5,6-dihydroxyindole-2-carboxylate + O2 + indole-5,6-quinone -> H2O + eumelanin  (cytosol) Closed in the default model.

46. RE3198C
   H+ + L-dopachrome + NADH -> 2-carboxy-2,3-dihydro-5,6-dihydroxyindole + NAD+  (cytosol)
   Evidence: PMID 11744399 Closed in the default model.

47. L-Dopachrome Decarboxylation
   H+ + L-dopachrome -> CO2 + dopaminochrome  (cytosol)
   Evidence: PMID 23683503 Closed in the default model.

48. Tyrosinase: 5, 6-Dihydroxyindole Oxygen Oxidoreductase, EC 1.14.18.1
   2 dopaminochrome + O2 -> 2 H2O + 2 indole-5,6-quinone  (cytosol)
   Genes: TYR
   Evidence: PMID 24548101 Closed in the default model.

49. Leukoaminochrome Autoxidation
   leukoaminochrome + O2 -> H2O2 + 2,3-Dihydro-1H-Indole-5,6-Dione  (cytosol)
   Evidence: PMID 22966478 Closed in the default model.

50. Dt-Diaphorase: NADP Quinone Oxireductase
   H+ + NADPH + 2,3-Dihydro-1H-Indole-5,6-Dione -> leukoaminochrome + NADP+  (cytosol)
   Genes: NQO1
   Evidence: PMID 22966478 Closed in the default model.

51. Dt-Diaphorase: NAD Quinone Oxireductase
   H+ + NADH + 2,3-Dihydro-1H-Indole-5,6-Dione -> leukoaminochrome + NAD+  (cytosol)
   Genes: NQO1
   Evidence: PMID 22966478 Closed in the default model.

52. 2, 3-Dihydro-1H-Indole-5, 6-Dione Tautomerization
   2,3-Dihydro-1H-Indole-5,6-Dione -> dopaminochrome  (cytosol) Closed in the default model.

53. 2, 3-Dihydro-1H-Indole-5, 6-Dione Glutathione Conjugation, EC 2.5.1.18
   GSH + 2,3-Dihydro-1H-Indole-5,6-Dione -> 4-S-Glutathionyl-5,6-Dihydroxyindoline  (cytosol)
   Genes: GSTM2
   Evidence: PMID 24548101 Closed in the default model.

Genes: HMGCL, DDC, AOC1, MAOB, AOC3, AOC2, MAOA, ALDH3B1, ALDH3A1, ALDH3B2, ALDH1A3, AOX1, TPO, SULT1A1, SULT1A2, SULT1A4, SULT1A3, DUOX1, DUOX2, ADHFE1, ADH6, ADH1A, ADH7, ADH1B, ADH5, ADH4, ADH1C, TYR, TH, GPT2, GPT, CHPF, CHSY1, CSGALNACT1, CSGALNACT2, CHSY3, AKR1A1, GGT5, NQO1, GSTM2